One subsystem of Gut microbiome atlas model msp_0108, a genome-scale metabolic model of Enterobacter hormaechei (metagenomic species pangenome msp_0108): 8 reactions.
The model file names no subsystems; reactions are grouped by the subsystem or pathway that their identifiers have in BiGG, VMH, KEGG or MetaCyc, so a group may be only a fragment of its pathway.

1. Taurocholate amidohydrolase, EC 3.5.1.24
   H2O + Taurocholate <-> Taurine + Cholate  (cytosol)

2. chenodeoxycholoyltaurine amidohydrolase, EC 3.5.1.24, 3.5.1.74
   H2O + Taurochenodeoxycholate <-> Taurine + Chenodiol  (cytosol)

3. Glycochenodeoxycholate amidohydrolase, EC 3.5.1.24
   H2O + Glycochenodeoxycholate <-> Glycine + Chenodiol  (cytosol)

4. Glycocholate amidohydrolase, EC 3.5.1.24
   H2O + Glycocholate <-> Glycine + Cholate  (cytosol)

5. 3alpha,7alpha-Dihydroxy-5beta-cholestane:NAD+ oxidoreductase, EC 1.1.1.50, 1.1.1.53
   NADH + H+ + 7alpha-Hydroxy-5beta-cholestan-3-one -> NAD + 5beta-Cholestane-3alpha,7alpha-diol  (cytosol)

6. 3alpha,7alpha-Dihydroxy-5beta-cholestane:NADP+ oxidoreductase, EC 1.1.1.50, 1.1.1.53
   NADPH + H+ + 7alpha-Hydroxy-5beta-cholestan-3-one -> NADP + 5beta-Cholestane-3alpha,7alpha-diol  (cytosol)

7. 3alpha,7alpha,12alpha-Trihydroxy-5beta-cholestane:NAD+, EC 1.1.1.50, 1.1.1.53
   NADH + H+ + 7alpha,12alpha-Dihydroxy-5beta-cholestan-3-one -> NAD + 3alpha,7alpha,12alpha-Trihydroxycoprostane  (cytosol)

8. 3alpha,7alpha,12alpha-Trihydroxy-5beta-cholestane:NADP+, EC 1.1.1.50, 1.1.1.53
   NADPH + H+ + 7alpha,12alpha-Dihydroxy-5beta-cholestan-3-one -> NADP + 3alpha,7alpha,12alpha-Trihydroxycoprostane  (cytosol)

Subsystem: Primary bile acid biosynthesis